A KEGG organism pathway
Organism: Corynebacterium efficiens (Prokaryotes > Bacteria > Actinomycetota > Corynebacterium)
The steps and any description are KEGG's general ones. This genome's genes are matched to them by orthology.

Reaction sequence 1
(1) ADP => dADP. dADP + Thioredoxin disulfide + H2O <=> Thioredoxin + ADP (R02017, EC 1.17.4.1). Catalysed by ribonucleoside-diphosphate reductase alpha chain: nrdE (CE2423); ribonucleoside-diphosphate reductase beta chain: CE0879, nrdF (CE2419).
(2) dADP <=> dATP. ATP + dADP <=> ADP + dATP (R01137, EC 2.7.4.6). Catalysed by nucleoside-diphosphate kinase: CE2277.
(3) New starting compound: GDP => dGDP. dGDP + Thioredoxin disulfide + H2O <=> GDP + Thioredoxin (R02019, EC 1.17.4.1). Catalysed by ribonucleoside-diphosphate reductase alpha chain: nrdE; ribonucleoside-diphosphate reductase beta chain: CE0879, nrdF.
(4) dGDP <=> dGTP. ATP + dGDP <=> ADP + dGTP (R01857, EC 2.7.4.6). Catalysed by nucleoside-diphosphate kinase: CE2277.
(5) New starting compound: CDP => dCDP. dCDP + Thioredoxin disulfide + H2O <=> Thioredoxin + CDP (R02024, EC 1.17.4.1). Catalysed by ribonucleoside-diphosphate reductase alpha chain: nrdE; ribonucleoside-diphosphate reductase beta chain: CE0879, nrdF.
(6) dCDP <=> dCTP. ATP + dCDP <=> ADP + dCTP (R02326, EC 2.7.4.6). Catalysed by nucleoside-diphosphate kinase: CE2277.
(7) New starting compound: UDP <=> dUDP. dUDP + Thioredoxin disulfide + H2O <=> Thioredoxin + UDP (R02018, EC 1.17.4.1). Catalysed by ribonucleoside-diphosphate reductase alpha chain: nrdE; ribonucleoside-diphosphate reductase beta chain: CE0879, nrdF.
(8) dUDP <=> dUTP. ATP + dUDP <=> ADP + dUTP (R02331, EC 2.7.4.6). Catalysed by nucleoside-diphosphate kinase: CE2277.

Reaction sequence 2
(1) UDP <=> dUDP. Reaction R02018 (nrdE, CE0879, nrdF), as in step 7 of reaction sequence 1.
(2) dUDP <=> dUTP. Reaction R02331 (CE2277), as in step 8 of reaction sequence 1.
(3) dUTP => dUMP. dUTP + H2O <=> dUMP + Diphosphate (R02100, EC 3.6.1.23). Catalysed by dUTP diphosphatase: CE1799.
(4) dUMP => dTMP. dUMP + 5,10-Methylenetetrahydrofolate <=> Dihydrofolate + dTMP (R02101, EC 2.1.1.45). Catalysed by thymidylate synthase: CE0919. Alternatively: 5,10-Methylenetetrahydrofolate + dUMP + NADPH + H+ <=> Tetrahydrofolate + dTMP + NADP+ (R06613, EC 2.1.1.148). Catalysed by thymidylate synthase (FAD): CE1865.
(5) dTMP => dTDP. ATP + dTMP <=> ADP + dTDP (R02094, EC 2.7.4.9). Catalysed by dTMP kinase: CE0768.
(6) dTDP <=> dTTP. ATP + dTDP <=> ADP + dTTP (R02093, EC 2.7.4.6). Catalysed by nucleoside-diphosphate kinase: CE2277.

Reaction sequence 3
(1) IMP => Xanthosine 5'-phosphate. IMP + NAD+ + H2O <=> Xanthosine 5'-phosphate + NADH + H+ (R01130, EC 1.1.1.205). Catalysed by IMP dehydrogenase: guaB (CE0608), CE0609.
(2) Xanthosine 5'-phosphate => GMP. ATP + Xanthosine 5'-phosphate + Ammonia <=> AMP + Diphosphate + GMP (R01230, EC 6.3.5.2). Catalysed by GMP synthase (glutamine-hydrolysing): guaA (CE0615), CE1664. Alternatively: ATP + Xanthosine 5'-phosphate + L-Glutamine + H2O <=> AMP + Diphosphate + GMP + L-Glutamate (R01231, EC 6.3.5.2). Catalysed by GMP synthase (glutamine-hydrolysing): guaA, CE1664.
(3) GMP <=> GDP. ATP + GMP <=> ADP + GDP (R00332, EC 2.7.4.8). Catalysed by guanylate kinase: CE1726.
(4) GDP <=> GTP. ATP + GDP <=> ADP + GTP (R00330, EC 2.7.4.6). Catalysed by nucleoside-diphosphate kinase: CE2277.

Reaction sequence 4
(1) UMP <=> UDP. ATP + UMP <=> ADP + UDP (R00158, EC 2.7.4.22). Catalysed by uridylate kinase: CE1911.
(2) UDP <=> UTP. ATP + UDP <=> ADP + UTP (R00156, EC 2.7.4.6). Catalysed by nucleoside-diphosphate kinase: CE2277.
(3) UTP => CTP. ATP + UTP + Ammonia <=> ADP + Orthophosphate + CTP (R00571, EC 6.3.4.2). Catalysed by CTP synthase: CE1551. Alternatively: ATP + UTP + L-Glutamine + H2O <=> ADP + Orthophosphate + CTP + L-Glutamate (R00573, EC 6.3.4.2). Catalysed by CTP synthase: CE1551.
(4) CTP <=> CDP. ATP + CDP <=> ADP + CTP (R00570, EC 2.7.4.6). Catalysed by nucleoside-diphosphate kinase: CE2277.

Reaction sequence 5
(1) IMP => N6-(1,2-Dicarboxyethyl)-AMP. GTP + IMP + L-Aspartate <=> GDP + Orthophosphate + N6-(1,2-Dicarboxyethyl)-AMP (R01135, EC 6.3.4.4). Catalysed by adenylosuccinate synthase: purA (CE2597).
(2) N6-(1,2-Dicarboxyethyl)-AMP => AMP. N6-(1,2-Dicarboxyethyl)-AMP <=> Fumarate + AMP (R01083, EC 4.3.2.2). Catalysed by adenylosuccinate lyase: purB (CE2488).
(3) AMP <=> ADP. ATP + AMP <=> 2 ADP (R00127, EC 2.7.4.3). Catalysed by adenylate kinase: CE0565.
(4) ADP <=> ATP. ATP + NDP <=> ADP + Nucleoside triphosphate (R00331, EC 2.7.4.6). Catalysed by nucleoside-diphosphate kinase: CE2277.

Reaction sequence 6 (genes listed for only part of it)
(1) AMP => IMP. Reaction R00181. No gene is listed for this step.
(2) IMP => Inosine. IMP + H2O <=> Inosine + Orthophosphate (R01126, EC 3.1.3.5). Catalysed by 5'-nucleotidase: nuc2 (CE0337); 5'-nucleotidase: CE2150.
(3) From the substrate of step 1: AMP => Adenosine. AMP + H2O <=> Adenosine + Orthophosphate (R00183, EC 3.1.3.5). Catalysed by 5'-nucleotidase: nuc2; 5'-nucleotidase: CE2150.
(4) Adenosine => Inosine. Adenosine + H2O <=> Inosine + Ammonia (R01560, EC 3.5.4.4). Catalysed by purine-nucleoside/S-methyl-5'-thioadenosine phosphorylase / adenosine deaminase: CE2049.
(5) Inosine <=> Hypoxanthine. Inosine + Orthophosphate <=> Hypoxanthine + alpha-D-Ribose 1-phosphate (R01863, EC 2.4.2.1). Catalysed by purine-nucleoside/S-methyl-5'-thioadenosine phosphorylase / adenosine deaminase: CE2049.
(6) Hypoxanthine => Xanthine. Reaction R01768 or R01769. No gene is listed for this step.
(7) Xanthine => Urate. Reaction R02103 or R02107. No gene is listed for this step.

Reaction sequence 7 (genes listed for only part of it)
(1) GMP => Guanosine. GMP + H2O <=> Guanosine + Orthophosphate (R01227, EC 3.1.3.5). Catalysed by 5'-nucleotidase: nuc2; 5'-nucleotidase: CE2150.
(2) Guanosine <=> Guanine. Guanosine + Orthophosphate <=> Guanine + alpha-D-Ribose 1-phosphate (R02147, EC 2.4.2.1). Catalysed by purine-nucleoside/S-methyl-5'-thioadenosine phosphorylase / adenosine deaminase: CE2049.
(3) Guanine => Xanthine. Guanine + H2O <=> Xanthine + Ammonia (R01676, EC 3.5.4.3). Catalysed by guanine deaminase: CE1417.
(4) Xanthine => Urate. Reaction R02103 or R02107. No gene is listed for this step.

Further reactions
AMP => Adenine. AMP + H2O <=> Adenine + D-Ribose 5-phosphate (R00182, EC 3.2.2.4). Catalysed by AMP nucleosidase: CE0099.
Adenine <=> AMP. AMP + Diphosphate <=> Adenine + 5-Phospho-alpha-D-ribose 1-diphosphate (R00190, EC 2.4.2.7). Catalysed by adenine phosphoribosyltransferase: apt (CE1768).
Hypoxanthine => IMP. IMP + Diphosphate <=> Hypoxanthine + 5-Phospho-alpha-D-ribose 1-diphosphate (R01132, EC 2.4.2.8). Catalysed by hypoxanthine phosphoribosyltransferase: CE2543.
GMP => IMP. IMP + Ammonia + NADP+ <=> GMP + NADPH + H+ (R01134, EC 1.7.1.7). Catalysed by GMP reductase: CE2530.
dGTP => Deoxyguanosine. dGTP + H2O <=> Deoxyguanosine + Triphosphate (R01856, EC 3.1.5.1). Catalysed by dGTPase: CE2173.
dGMP => Deoxyguanosine. dGMP + H2O <=> Deoxyguanosine + Orthophosphate (R01968, EC 3.1.3.5). Catalysed by 5'-nucleotidase: nuc2; 5'-nucleotidase: CE2150.
Guanine => GMP. GMP + Diphosphate <=> Guanine + 5-Phospho-alpha-D-ribose 1-diphosphate (R01229, EC 2.4.2.8). Catalysed by hypoxanthine phosphoribosyltransferase: CE2543.
dGMP <=> dGDP. ATP + dGMP <=> ADP + dGDP (R02090, EC 2.7.4.8). Catalysed by guanylate kinase: CE1726.
Cytosine => Uracil. Cytosine + H2O <=> Uracil + Ammonia (R00974, EC 3.5.4.1). Catalysed by cytosine/creatinine deaminase: CE2849.
Uracil => UMP. UMP + Diphosphate <=> Uracil + 5-Phospho-alpha-D-ribose 1-diphosphate (R00966, EC 2.4.2.9). Catalysed by uracil phosphoribosyltransferase: CE0704; pyrimidine operon attenuation protein / uracil phosphoribosyltransferase: CE1733.
UMP => Uridine. UMP + H2O <=> Uridine + Orthophosphate (R00963, EC 3.1.3.5). Catalysed by 5'-nucleotidase: nuc2; 5'-nucleotidase: CE2150.
Uridine => Uracil. Uridine + H2O <=> Uracil + D-Ribose (R01080, EC 3.2.2.3). Catalysed by inosine/uridine nucleosidase: CE1482.
CMP => Cytidine. CMP + H2O <=> Cytidine + Orthophosphate (R00511, EC 3.1.3.5). Catalysed by 5'-nucleotidase: nuc2; 5'-nucleotidase: CE2150.
CMP <=> CDP. ATP + CMP <=> ADP + CDP (R00512, EC 2.7.4.25). Catalysed by CMP/dCMP kinase: CE1560.
Cytidine => Uridine. Cytidine + H2O <=> Uridine + Ammonia (R01878, EC 3.5.4.5). Catalysed by cytidine deaminase: CE0866.
dUMP => dUDP. ATP + dUMP <=> ADP + dUDP (R02098, EC 2.7.4.9). Catalysed by dTMP kinase: CE0768.
dUMP => Deoxyuridine. dUMP + H2O <=> Deoxyuridine + Orthophosphate (R02102, EC 3.1.3.5). Catalysed by 5'-nucleotidase: nuc2; 5'-nucleotidase: CE2150.
dCMP => Deoxycytidine. dCMP + H2O <=> Deoxycytidine + Orthophosphate (R01664, EC 3.1.3.5). Catalysed by 5'-nucleotidase: nuc2; 5'-nucleotidase: CE2150.
dCMP <=> dCDP. ATP + dCMP <=> ADP + dCDP (R01665, EC 2.7.4.25). Catalysed by CMP/dCMP kinase: CE1560.
Deoxycytidine => Deoxyuridine. Deoxycytidine + H2O <=> Deoxyuridine + Ammonia (R02485, EC 3.5.4.5). Catalysed by cytidine deaminase: CE0866.
dCTP => dUTP. dCTP + H2O <=> dUTP + Ammonia (R02325, EC 3.5.4.13). Catalysed by dCTP deaminase: CE2663.
dTMP => Thymidine. dTMP + H2O <=> Thymidine + Orthophosphate (R01569, EC 3.1.3.5). Catalysed by 5'-nucleotidase: nuc2; 5'-nucleotidase: CE2150.
dTTP => dTMP. dTTP + H2O <=> dTMP + Diphosphate (R11323, EC 3.6.1.-). Catalysed by nucleoside triphosphate pyrophosphatase: CE0735.
Inosine => Hypoxanthine. Inosine + H2O <=> Hypoxanthine + D-Ribose (R01770, EC 3.2.2.2). Catalysed by inosine/uridine nucleosidase: CE1482.
Adenosine <=> Adenine. Adenosine + Orthophosphate <=> Adenine + alpha-D-Ribose 1-phosphate (R01561, EC 2.4.2.1). Catalysed by purine-nucleoside/S-methyl-5'-thioadenosine phosphorylase / adenosine deaminase: CE2049.
Xanthine => Xanthosine 5'-phosphate. Xanthosine 5'-phosphate + Diphosphate <=> Xanthine + 5-Phospho-alpha-D-ribose 1-diphosphate (R02142, EC 2.4.2.8). Catalysed by hypoxanthine phosphoribosyltransferase: CE2543.
Xanthosine 5'-phosphate => Xanthosine. Xanthosine 5'-phosphate + H2O <=> Xanthosine + Orthophosphate (R02719, EC 3.1.3.5). Catalysed by 5'-nucleotidase: nuc2; 5'-nucleotidase: CE2150.
ATP => dATP. ATP + Formate <=> dATP + CO2 + H2O (R11634, EC 1.1.98.6). Catalysed by ribonucleoside-triphosphate reductase (formate): CE2363.
GTP => dGTP. GTP + Formate <=> dGTP + CO2 + H2O (R11633, EC 1.1.98.6). Catalysed by ribonucleoside-triphosphate reductase (formate): CE2363.
UTP => UMP. UTP + H2O <=> UMP + Diphosphate (R00662, EC 3.6.1.-). Catalysed by nucleoside triphosphate pyrophosphatase: CE0735.
UTP => dUTP. UTP + Formate <=> dUTP + CO2 + H2O (R11635, EC 1.1.98.6). Catalysed by ribonucleoside-triphosphate reductase (formate): CE2363.
CTP => CMP. CTP + H2O <=> CMP + Diphosphate (R00515, EC 3.6.1.-). Catalysed by nucleoside triphosphate pyrophosphatase: CE0735.
CTP => dCTP. CTP + Formate <=> dCTP + CO2 + H2O (R11636, EC 1.1.98.6). Catalysed by ribonucleoside-triphosphate reductase (formate): CE2363.
XTP => Xanthosine 5'-phosphate. XTP + H2O <=> Xanthosine 5'-phosphate + Diphosphate (R02720, EC 3.6.1.66). Catalysed by XTP/dITP diphosphohydrolase: CE2400.
dIDP <=> dITP. ATP + dIDP <=> ADP + dITP (R03530, EC 2.7.4.6). Catalysed by nucleoside-diphosphate kinase: CE2277.
dITP => 2'-Deoxyinosine 5'-phosphate. dITP + H2O <=> 2'-Deoxyinosine 5'-phosphate + Diphosphate (R03531, EC 3.6.1.66). Catalysed by XTP/dITP diphosphohydrolase: CE2400.
2'-Deoxyinosine 5'-phosphate => Deoxyinosine. 2'-Deoxyinosine 5'-phosphate + H2O <=> Deoxyinosine + Orthophosphate (R12958, EC 3.1.3.5). Catalysed by 5'-nucleotidase: nuc2; 5'-nucleotidase: CE2150.
IDP <=> ITP. ATP + IDP <=> ADP + ITP (R00722, EC 2.7.4.6). Catalysed by nucleoside-diphosphate kinase: CE2277.
dAMP <=> dADP. ATP + dAMP <=> ADP + dADP (R01547, EC 2.7.4.3). Catalysed by adenylate kinase: CE0565.
dAMP => Deoxyadenosine. dAMP + H2O <=> Deoxyadenosine + Orthophosphate (R02088, EC 3.1.3.5). Catalysed by 5'-nucleotidase: nuc2; 5'-nucleotidase: CE2150.

Name of this pathway: Nucleotide metabolism - Corynebacterium efficiens
KEGG pathway cef01232
Class: Pathway map

Modules complete in this genome
Adenine ribonucleotide biosynthesis, IMP => ADP,ATP (M00049)
Guanine ribonucleotide biosynthesis, IMP => GDP,GTP (M00050)
Pyrimidine ribonucleotide biosynthesis, UMP => UDP/UTP,CDP/CTP (M00052)
Deoxyribonucleotide biosynthesis, ADP/GDP/CDP/UDP => dATP/dGTP/dCTP/dUTP (M00053)
Pyrimidine deoxyribonucleotide biosynthesis, UDP => dTTP (M00938)
